Transport, extracellular in an organism or community that the file does not name (part 2 of 2)
Subsystem of Aliivibrio_sp_A37_bc81_testmultiplegenomes (TheMEMOLab/SalmonMicrobialGenomeAtlas_SMGA), a genome-scale metabolic model of an organism or community that the file does not name. It holds 130 reactions and 177 genes.

69. maltose transport via ABC system (MALTabc), EC 3.6.3.19
   ATP [cytosol] + H2O [cytosol] + Maltose [extracellular space] -> ADP [cytosol] + H+ [cytosol] + Maltose [cytosol] + phosphate [cytosol]
   Genes: (Aliivibrio_sp._A37_bc81__testmultiplegenomes.RAST.CDS.2766 or Aliivibrio_sp._A37_bc81__testmultiplegenomes.RAST.CDS.3541 or Aliivibrio_sp._A37_bc81__testmultiplegenomes.RAST.CDS.3968) or Aliivibrio_sp._A37_bc81__testmultiplegenomes.RAST.CDS.1751 or (Aliivibrio_sp._A37_bc81__testmultiplegenomes.RAST.CDS.2767 or Aliivibrio_sp._A37_bc81__testmultiplegenomes.RAST.CDS.3967) or (Aliivibrio_sp._A37_bc81__testmultiplegenomes.RAST.CDS.2765 or Aliivibrio_sp._A37_bc81__testmultiplegenomes.RAST.CDS.3965) or (Aliivibrio_sp._A37_bc81__testmultiplegenomes.RAST.CDS.3966 or Aliivibrio_sp._A37_bc81__testmultiplegenomes.RAST.CDS.2768)

70. maltose transport via PEP:Pyr PTS (MALTpts)
   Maltose [extracellular space] + Phosphoenolpyruvate [cytosol] -> Maltose 6-phosphate [cytosol] + Pyruvate [cytosol]
   Genes: Aliivibrio_sp._A37_bc81__testmultiplegenomes.RAST.CDS.1751 or Aliivibrio_sp._A37_bc81__testmultiplegenomes.RAST.CDS.1405

71. L-malate reversible transport via proton symport (MALt2r)
   H+ [extracellular space] + L-malate [extracellular space] <-> H+ [cytosol] + L-malate [cytosol]
   Genes: Aliivibrio_sp._A37_bc81__testmultiplegenomes.RAST.CDS.1545 or Aliivibrio_sp._A37_bc81__testmultiplegenomes.RAST.CDS.1837

72. D-mannose transport via PEP:Pyr PTS (MANpts)
   D-Mannose [extracellular space] + Phosphoenolpyruvate [cytosol] -> D-Mannose 6-phosphate [cytosol] + Pyruvate [cytosol]
   Genes: Aliivibrio_sp._A37_bc81__testmultiplegenomes.RAST.CDS.1405 or Aliivibrio_sp._A37_bc81__testmultiplegenomes.RAST.CDS.3279 or Aliivibrio_sp._A37_bc81__testmultiplegenomes.RAST.CDS.3279 or Aliivibrio_sp._A37_bc81__testmultiplegenomes.RAST.CDS.3279

73. L-methionyl-L-alanine transport via ABC system (METALAabc)
   ATP [cytosol] + H2O [cytosol] + L-methionyl-L-alanine [extracellular space] -> ADP [cytosol] + H+ [cytosol] + L-methionyl-L-alanine [cytosol] + phosphate [cytosol]
   Genes: Aliivibrio_sp._A37_bc81__testmultiplegenomes.RAST.CDS.3592

74. D-methionine transport via ABC system (METDabc)
   ATP [cytosol] + H2O [cytosol] + D-Methionine [extracellular space] -> ADP [cytosol] + H+ [cytosol] + D-Methionine [cytosol] + phosphate [cytosol]
   Genes: Aliivibrio_sp._A37_bc81__testmultiplegenomes.RAST.CDS.51 and Aliivibrio_sp._A37_bc81__testmultiplegenomes.RAST.CDS.52

75. L-methionine S-oxide transport via ABC system (METSOX1abc)
   ATP [cytosol] + H2O [cytosol] + L-Methionine Sulfoxide [extracellular space] -> ADP [cytosol] + H+ [cytosol] + L-Methionine Sulfoxide [cytosol] + phosphate [cytosol]
   Genes: Aliivibrio_sp._A37_bc81__testmultiplegenomes.RAST.CDS.51 and Aliivibrio_sp._A37_bc81__testmultiplegenomes.RAST.CDS.52

76. L-methionine R-oxide transport via ABC system (METSOX2abc)
   ATP [cytosol] + H2O [cytosol] + L-methionine-R-sulfoxide [extracellular space] -> ADP [cytosol] + H+ [cytosol] + L-methionine-R-sulfoxide [cytosol] + phosphate [cytosol]
   Genes: Aliivibrio_sp._A37_bc81__testmultiplegenomes.RAST.CDS.52 and Aliivibrio_sp._A37_bc81__testmultiplegenomes.RAST.CDS.51

77. L-methionine transport via ABC system (METabc)
   ATP [cytosol] + H2O [cytosol] + L-methionine [extracellular space] -> ADP [cytosol] + H+ [cytosol] + L-methionine [cytosol] + phosphate [cytosol]
   Genes: (Aliivibrio_sp._A37_bc81__testmultiplegenomes.RAST.CDS.51 and Aliivibrio_sp._A37_bc81__testmultiplegenomes.RAST.CDS.52) or Aliivibrio_sp._A37_bc81__testmultiplegenomes.RAST.CDS.53

78. magnesium transport via ABC system (MG2abc), EC 3.6.3.2
   ATP [cytosol] + H2O [cytosol] + magnesium [extracellular space] -> ADP [cytosol] + H+ [cytosol] + magnesium [cytosol] + phosphate [cytosol]

79. mannitol transport via PEP:Pyr PTS (MNLpts)
   D-Mannitol [extracellular space] + Phosphoenolpyruvate [cytosol] -> D-Mannitol 1-phosphate [cytosol] + Pyruvate [cytosol]
   Genes: Aliivibrio_sp._A37_bc81__testmultiplegenomes.RAST.CDS.1405

80. manganese transport in via proton symport (MNt2)
   H+ [extracellular space] + Mn2+ [extracellular space] -> H+ [cytosol] + Mn2+ [cytosol]

81. Nicotinic acid transport by proton symport reversible (NACt2r)
   H+ [cytosol] + Nicotinate [cytosol] <-> H+ [extracellular space] + Nicotinate [extracellular space]

82. Sodium Proton Antiporter (H:Na Is 1:1) (NAt3_1)
   H+ [extracellular space] + Sodium [cytosol] <-> H+ [cytosol] + Sodium [extracellular space]
   Genes: Aliivibrio_sp._A37_bc81__testmultiplegenomes.RAST.CDS.860 or Aliivibrio_sp._A37_bc81__testmultiplegenomes.RAST.CDS.1429 or Aliivibrio_sp._A37_bc81__testmultiplegenomes.RAST.CDS.3955 or Aliivibrio_sp._A37_bc81__testmultiplegenomes.RAST.CDS.3955 or Aliivibrio_sp._A37_bc81__testmultiplegenomes.RAST.CDS.2078 or (Aliivibrio_sp._A37_bc81__testmultiplegenomes.RAST.CDS.2866 and Aliivibrio_sp._A37_bc81__testmultiplegenomes.RAST.CDS.672) or Aliivibrio_sp._A37_bc81__testmultiplegenomes.RAST.CDS.2866 or Aliivibrio_sp._A37_bc81__testmultiplegenomes.RAST.CDS.1849 or Aliivibrio_sp._A37_bc81__testmultiplegenomes.RAST.CDS.283 or Aliivibrio_sp._A37_bc81__testmultiplegenomes.RAST.CDS.1328 or Aliivibrio_sp._A37_bc81__testmultiplegenomes.RAST.CDS.1330 or Aliivibrio_sp._A37_bc81__testmultiplegenomes.RAST.CDS.1327 or Aliivibrio_sp._A37_bc81__testmultiplegenomes.RAST.CDS.1329 or Aliivibrio_sp._A37_bc81__testmultiplegenomes.RAST.CDS.1688 or Aliivibrio_sp._A37_bc81__testmultiplegenomes.RAST.CDS.2722

83. Transport of Ammonium ion (NH4tb)
   Ammonium [extracellular space] <-> Ammonium [cytosol]

84. NADH:flavorubredoxin oxidoreductase, reversible (NHFRBOr)
   H+ + NADH + 2 Nitric oxide <-> H2O + Nitrous oxide + NAD+  (cytosol)
   Genes: Aliivibrio_sp._A37_bc81__testmultiplegenomes.RAST.CDS.1282 or Aliivibrio_sp._A37_bc81__testmultiplegenomes.RAST.CDS.1281

85. nickel transport via ABC system (NIabc), EC 3.6.3.24
   ATP [cytosol] + H2O [cytosol] + nickel [extracellular space] -> ADP [cytosol] + H+ [cytosol] + nickel [cytosol] + phosphate [cytosol]
   Genes: (Aliivibrio_sp._A37_bc81__testmultiplegenomes.RAST.CDS.69 or Aliivibrio_sp._A37_bc81__testmultiplegenomes.RAST.CDS.70) or Aliivibrio_sp._A37_bc81__testmultiplegenomes.RAST.CDS.67 or Aliivibrio_sp._A37_bc81__testmultiplegenomes.RAST.CDS.45 or Aliivibrio_sp._A37_bc81__testmultiplegenomes.RAST.CDS.44 or Aliivibrio_sp._A37_bc81__testmultiplegenomes.RAST.CDS.42 or (Aliivibrio_sp._A37_bc81__testmultiplegenomes.RAST.CDS.1988 or Aliivibrio_sp._A37_bc81__testmultiplegenomes.RAST.CDS.66) or Aliivibrio_sp._A37_bc81__testmultiplegenomes.RAST.CDS.46

86. O2 transport in via diffusion (O2t5i)
   O2 [extracellular space] -> O2 [cytosol]

87. Octadecanoate transport via proton symport (OCDCAt2)
   H+ [extracellular space] + octadecanoate (n-C18:0) [extracellular space] -> H+ [cytosol] + octadecanoate (n-C18:0) [cytosol]
   Genes: Aliivibrio_sp._A37_bc81__testmultiplegenomes.RAST.CDS.3293 or Aliivibrio_sp._A37_bc81__testmultiplegenomes.RAST.CDS.1319 or Aliivibrio_sp._A37_bc81__testmultiplegenomes.RAST.CDS.1318 or Aliivibrio_sp._A37_bc81__testmultiplegenomes.RAST.CDS.2712 or Aliivibrio_sp._A37_bc81__testmultiplegenomes.RAST.CDS.924

88. Lead (Pb+2) ABC transporter (PBt)
   ATP [cytosol] + H2O [cytosol] + Lead [cytosol] -> ADP [cytosol] + H+ [cytosol] + Lead [extracellular space] + phosphate [cytosol]
   Genes: Aliivibrio_sp._A37_bc81__testmultiplegenomes.RAST.CDS.165 or Aliivibrio_sp._A37_bc81__testmultiplegenomes.RAST.CDS.998

89. L-phenylalanine reversible transport via proton symport (PHEt2r)
   H+ [extracellular space] + L-phenylalanine [extracellular space] <-> H+ [cytosol] + L-phenylalanine [cytosol]

90. phosphate transport via ABC system (PIabc), EC 3.6.3.27
   ATP [cytosol] + H2O [cytosol] + phosphate [extracellular space] -> ADP [cytosol] + H+ [cytosol] + 2 phosphate [cytosol]
   Genes: (Aliivibrio_sp._A37_bc81__testmultiplegenomes.RAST.CDS.1500 or Aliivibrio_sp._A37_bc81__testmultiplegenomes.RAST.CDS.3015 or Aliivibrio_sp._A37_bc81__testmultiplegenomes.RAST.CDS.1097) or (Aliivibrio_sp._A37_bc81__testmultiplegenomes.RAST.CDS.1499 or Aliivibrio_sp._A37_bc81__testmultiplegenomes.RAST.CDS.1098) or (Aliivibrio_sp._A37_bc81__testmultiplegenomes.RAST.CDS.1497 or Aliivibrio_sp._A37_bc81__testmultiplegenomes.RAST.CDS.1100) or (Aliivibrio_sp._A37_bc81__testmultiplegenomes.RAST.CDS.2853 or Aliivibrio_sp._A37_bc81__testmultiplegenomes.RAST.CDS.528) or (Aliivibrio_sp._A37_bc81__testmultiplegenomes.RAST.CDS.1498 or Aliivibrio_sp._A37_bc81__testmultiplegenomes.RAST.CDS.1099)

91. PIt6b irreversible (PIt6bi)
   H+ [extracellular space] + phosphate [extracellular space] -> H+ [cytosol] + phosphate [cytosol]
   Genes: Aliivibrio_sp._A37_bc81__testmultiplegenomes.RAST.CDS.1720

92. PIt7ir
   3 Sodium [extracellular space] + phosphate [extracellular space] -> 3 Sodium [cytosol] + phosphate [cytosol]
   Genes: Aliivibrio_sp._A37_bc81__testmultiplegenomes.RAST.CDS.2529

93. Pantothenate reversible transport via proton symport (PNTOt2)
   H+ [extracellular space] + (R)-Pantothenate [extracellular space] <-> H+ [cytosol] + (R)-Pantothenate [cytosol]

94. Diphosphate export via proton symport (PPIt2e)
   H+ [cytosol] + Diphosphate [cytosol] -> H+ [extracellular space] + Diphosphate [extracellular space]
   Genes: Aliivibrio_sp._A37_bc81__testmultiplegenomes.RAST.CDS.1720

95. 3-phenylpropionate transport via proton symport, reversible (PPPNt2r)
   H+ [extracellular space] + Phenylpropanoate [extracellular space] <-> H+ [cytosol] + Phenylpropanoate [cytosol]
   Genes: Aliivibrio_sp._A37_bc81__testmultiplegenomes.RAST.CDS.1856

96. L-proline transport via ABC system (PROabc)
   ATP [cytosol] + H2O [cytosol] + L-proline [extracellular space] -> ADP [cytosol] + H+ [cytosol] + phosphate [cytosol] + L-proline [cytosol]
   Genes: Aliivibrio_sp._A37_bc81__testmultiplegenomes.RAST.CDS.43 or Aliivibrio_sp._A37_bc81__testmultiplegenomes.RAST.CDS.171 or Aliivibrio_sp._A37_bc81__testmultiplegenomes.RAST.CDS.170 or Aliivibrio_sp._A37_bc81__testmultiplegenomes.RAST.CDS.169

97. Na+/Proline-L Symporter (PROt4)
   Sodium [extracellular space] + L-proline [extracellular space] -> Sodium [cytosol] + L-proline [cytosol]
   Genes: Aliivibrio_sp._A37_bc81__testmultiplegenomes.RAST.CDS.2734

98. Putrescine-ABC transport (PTRCabc), EC 3.6.3.31
   ATP [cytosol] + H2O [cytosol] + Putrescine [extracellular space] -> ADP [cytosol] + H+ [cytosol] + phosphate [cytosol] + Putrescine [cytosol]
   Genes: Aliivibrio_sp._A37_bc81__testmultiplegenomes.RAST.CDS.743 or (Aliivibrio_sp._A37_bc81__testmultiplegenomes.RAST.CDS.744 or Aliivibrio_sp._A37_bc81__testmultiplegenomes.RAST.CDS.745) or Aliivibrio_sp._A37_bc81__testmultiplegenomes.RAST.CDS.741 or Aliivibrio_sp._A37_bc81__testmultiplegenomes.RAST.CDS.742

99. riboflavin transport in via proton symport reversible (RIBFLVt2r)
   H+ [extracellular space] + Riboflavin [extracellular space] <-> H+ [cytosol] + Riboflavin [cytosol]

100. D-ribose transport via ABC system (RIBabc), EC 3.6.3.17
   ATP [cytosol] + H2O [cytosol] + D-ribose [extracellular space] -> ADP [cytosol] + H+ [cytosol] + phosphate [cytosol] + D-ribose [cytosol]
   Genes: Aliivibrio_sp._A37_bc81__testmultiplegenomes.RAST.CDS.906 or Aliivibrio_sp._A37_bc81__testmultiplegenomes.RAST.CDS.907 or Aliivibrio_sp._A37_bc81__testmultiplegenomes.RAST.CDS.904 or Aliivibrio_sp._A37_bc81__testmultiplegenomes.RAST.CDS.905

101. salicin transport via PEP:Pyr PTS (SALCpts)
   Phosphoenolpyruvate [cytosol] + Salicin [extracellular space] -> Pyruvate [cytosol] + Salicin 6-phosphate [cytosol]
   Genes: Aliivibrio_sp._A37_bc81__testmultiplegenomes.RAST.CDS.1405

102. D sorbitol transport via PEPPyr PTS (SBTpts)
   Phosphoenolpyruvate [cytosol] + D-glucitol [extracellular space] -> Pyruvate [cytosol] + D-Sorbitol 6-phosphate [cytosol]
   Genes: Aliivibrio_sp._A37_bc81__testmultiplegenomes.RAST.CDS.1405

103. L-serine reversible transport via proton symport (SERt2r)
   H+ [extracellular space] + L-serine [extracellular space] <-> H+ [cytosol] + L-serine [cytosol]
   Genes: Aliivibrio_sp._A37_bc81__testmultiplegenomes.RAST.CDS.589

104. Siroheme transport via ABC system (SHEMEabc)
   ATP [cytosol] + H2O [cytosol] + Siroheme [extracellular space] -> ADP [cytosol] + H+ [cytosol] + phosphate [cytosol] + Siroheme [cytosol]

105. sulfate transport in via proton symport (SO4t2)
   H+ [extracellular space] + sulfate [extracellular space] <-> H+ [cytosol] + sulfate [cytosol]
   Genes: Aliivibrio_sp._A37_bc81__testmultiplegenomes.RAST.CDS.3654 or Aliivibrio_sp._A37_bc81__testmultiplegenomes.RAST.CDS.1247

106. spermidine transport via ABC system (SPMDabc), EC 3.6.3.31
   ATP [cytosol] + H2O [cytosol] + Spermidine [extracellular space] -> ADP [cytosol] + H+ [cytosol] + phosphate [cytosol] + Spermidine [cytosol]
   Genes: Aliivibrio_sp._A37_bc81__testmultiplegenomes.RAST.CDS.743 or (Aliivibrio_sp._A37_bc81__testmultiplegenomes.RAST.CDS.745 or Aliivibrio_sp._A37_bc81__testmultiplegenomes.RAST.CDS.744) or Aliivibrio_sp._A37_bc81__testmultiplegenomes.RAST.CDS.741 or Aliivibrio_sp._A37_bc81__testmultiplegenomes.RAST.CDS.742

107. Succintate transport via proton symport (3 H) (SUCCt2_3)
   3 H+ [extracellular space] + Succinate [extracellular space] -> 3 H+ [cytosol] + Succinate [cytosol]
   Genes: Aliivibrio_sp._A37_bc81__testmultiplegenomes.RAST.CDS.1545 or Aliivibrio_sp._A37_bc81__testmultiplegenomes.RAST.CDS.1837

108. succinate transport via proton symport (SUCCt2r)
   H+ [extracellular space] + Succinate [extracellular space] <-> H+ [cytosol] + Succinate [cytosol]

109. sucrose transport via PEP:Pyr PTS (SUCpts)
   Phosphoenolpyruvate [cytosol] + Sucrose [extracellular space] -> Pyruvate [cytosol] + Sucrose 6-phosphate [cytosol]
   Genes: Aliivibrio_sp._A37_bc81__testmultiplegenomes.RAST.CDS.1405

110. sulfate transport via ABC system (SULabc), EC 3.6.3.25
   ATP [cytosol] + H2O [cytosol] + sulfate [extracellular space] -> ADP [cytosol] + H+ [cytosol] + phosphate [cytosol] + sulfate [cytosol]
   Genes: Aliivibrio_sp._A37_bc81__testmultiplegenomes.RAST.CDS.1402

111. thiamine transport via ABC system (THMabc)
   ATP [cytosol] + H2O [cytosol] + Thiamin [extracellular space] -> ADP [cytosol] + H+ [cytosol] + phosphate [cytosol] + Thiamin [cytosol]
   Genes: Aliivibrio_sp._A37_bc81__testmultiplegenomes.RAST.CDS.2316 and Aliivibrio_sp._A37_bc81__testmultiplegenomes.RAST.CDS.2318 and Aliivibrio_sp._A37_bc81__testmultiplegenomes.RAST.CDS.2317

112. trehalose transport via PEP:Pyr PTS (TREpts), EC 2.7.1.69
   Phosphoenolpyruvate [cytosol] + Trehalose [extracellular space] -> Pyruvate [cytosol] + alpha,alpha-Trehalose 6-phosphate [cytosol]
   Genes: Aliivibrio_sp._A37_bc81__testmultiplegenomes.RAST.CDS.2987 or Aliivibrio_sp._A37_bc81__testmultiplegenomes.RAST.CDS.2987 or Aliivibrio_sp._A37_bc81__testmultiplegenomes.RAST.CDS.1405

113. L-tryptophan reversible transport via proton symport (TRPt2r)
   H+ [extracellular space] + L-tryptophan [extracellular space] <-> H+ [cytosol] + L-tryptophan [cytosol]

114. Tetradecanoate transport via proton symport (TTDCAt2)
   H+ [extracellular space] + tetradecanoate (n-C14:0) [extracellular space] -> H+ [cytosol] + tetradecanoate (n-C14:0) [cytosol]
   Genes: Aliivibrio_sp._A37_bc81__testmultiplegenomes.RAST.CDS.1319 or Aliivibrio_sp._A37_bc81__testmultiplegenomes.RAST.CDS.3293 or Aliivibrio_sp._A37_bc81__testmultiplegenomes.RAST.CDS.2712 or Aliivibrio_sp._A37_bc81__testmultiplegenomes.RAST.CDS.1318 or Aliivibrio_sp._A37_bc81__testmultiplegenomes.RAST.CDS.924

115. L-tyrosine reversible transport via proton symport (TYRt2r)
   H+ [extracellular space] + L-tyrosine [extracellular space] <-> H+ [cytosol] + L-tyrosine [cytosol]
   Genes: Aliivibrio_sp._A37_bc81__testmultiplegenomes.RAST.CDS.583 or Aliivibrio_sp._A37_bc81__testmultiplegenomes.RAST.CDS.584 or Aliivibrio_sp._A37_bc81__testmultiplegenomes.RAST.CDS.609

116. uracil transport in via proton symport (URAt2)
   H+ [extracellular space] + uracil [extracellular space] -> H+ [cytosol] + uracil [cytosol]
   Genes: Aliivibrio_sp._A37_bc81__testmultiplegenomes.RAST.CDS.1436 or Aliivibrio_sp._A37_bc81__testmultiplegenomes.RAST.CDS.1436

117. L-valine reversible transport via proton symport (VALt2r)
   H+ [extracellular space] + L-valine [extracellular space] <-> H+ [cytosol] + L-valine [cytosol]

118. xanthine transport in via proton symport (XANt2)
   H+ [extracellular space] + Xanthine [extracellular space] -> H+ [cytosol] + Xanthine [cytosol]
   Genes: Aliivibrio_sp._A37_bc81__testmultiplegenomes.RAST.CDS.2164 or Aliivibrio_sp._A37_bc81__testmultiplegenomes.RAST.CDS.2164

119. zinc transport via ABC system (ZNabc), EC 3.6.3.5
   ATP [cytosol] + H2O [cytosol] + Zinc [extracellular space] -> ADP [cytosol] + H+ [cytosol] + phosphate [cytosol] + Zinc [cytosol]
   Genes: Aliivibrio_sp._A37_bc81__testmultiplegenomes.RAST.CDS.214 or Aliivibrio_sp._A37_bc81__testmultiplegenomes.RAST.CDS.211 or (Aliivibrio_sp._A37_bc81__testmultiplegenomes.RAST.CDS.212 or Aliivibrio_sp._A37_bc81__testmultiplegenomes.RAST.CDS.213)

120. Major Facilitator (Mfs) Tcdb:2.A.18.6.3 (r1144)
   L-glutamate [extracellular space] + Sodium [extracellular space] -> L-glutamate [cytosol] + Sodium [cytosol]
   Genes: Aliivibrio_sp._A37_bc81__testmultiplegenomes.RAST.CDS.9 or (Aliivibrio_sp._A37_bc81__testmultiplegenomes.RAST.CDS.571 or Aliivibrio_sp._A37_bc81__testmultiplegenomes.RAST.CDS.439 or Aliivibrio_sp._A37_bc81__testmultiplegenomes.RAST.CDS.3006 or Aliivibrio_sp._A37_bc81__testmultiplegenomes.RAST.CDS.2975 or Aliivibrio_sp._A37_bc81__testmultiplegenomes.RAST.CDS.3746)

121. Lysine/Cadaverine antiporter (CADVt)
   1,5-Diaminopentane [cytosol] + H+ [extracellular space] + L-lysine [extracellular space] <-> 1,5-Diaminopentane [extracellular space] + H+ [cytosol] + L-lysine [cytosol]
   Genes: Aliivibrio_sp._A37_bc81__testmultiplegenomes.RAST.CDS.1537

122. L-lysine transport out via proton antiport reversible (LYSt3r)
   H+ [extracellular space] + L-lysine [cytosol] <-> H+ [cytosol] + L-lysine [extracellular space]
   Genes: Aliivibrio_sp._A37_bc81__testmultiplegenomes.RAST.CDS.491 or Aliivibrio_sp._A37_bc81__testmultiplegenomes.RAST.CDS.921 or Aliivibrio_sp._A37_bc81__testmultiplegenomes.RAST.CDS.3690 or Aliivibrio_sp._A37_bc81__testmultiplegenomes.RAST.CDS.4009 or Aliivibrio_sp._A37_bc81__testmultiplegenomes.RAST.CDS.2794

123. L-lysine transport via ABC system (LYSabc), EC 3.6.3.21
   ATP [cytosol] + H2O [cytosol] + L-lysine [extracellular space] -> ADP [cytosol] + H+ [cytosol] + L-lysine [cytosol] + phosphate [cytosol]
   Genes: Aliivibrio_sp._A37_bc81__testmultiplegenomes.RAST.CDS.1069 or Aliivibrio_sp._A37_bc81__testmultiplegenomes.RAST.CDS.1067

124. Copper transport via ABC system (Cuabc), EC 3.6.3.4
   ATP [cytosol] + Cu2+ [extracellular space] + H2O [cytosol] -> ADP [cytosol] + Cu2+ [cytosol] + H+ [cytosol] + phosphate [cytosol]
   Genes: Aliivibrio_sp._A37_bc81__testmultiplegenomes.RAST.CDS.732 or Aliivibrio_sp._A37_bc81__testmultiplegenomes.RAST.CDS.998 or Aliivibrio_sp._A37_bc81__testmultiplegenomes.RAST.CDS.731 or Aliivibrio_sp._A37_bc81__testmultiplegenomes.RAST.CDS.165

125. Copper export via ATPase (Cut1), EC 3.6.3, 3.6.3.4
   ATP [cytosol] + Cu2+ [cytosol] + H2O [cytosol] -> ADP [cytosol] + Cu2+ [extracellular space] + H+ [cytosol] + phosphate [cytosol]
   Genes: Aliivibrio_sp._A37_bc81__testmultiplegenomes.RAST.CDS.732 or Aliivibrio_sp._A37_bc81__testmultiplegenomes.RAST.CDS.998 or Aliivibrio_sp._A37_bc81__testmultiplegenomes.RAST.CDS.731 or Aliivibrio_sp._A37_bc81__testmultiplegenomes.RAST.CDS.165

126. formate transport in via proton symport (FORt2r)
   Formate [extracellular space] + H+ [extracellular space] <-> Formate [cytosol] + H+ [cytosol]
   Genes: Aliivibrio_sp._A37_bc81__testmultiplegenomes.RAST.CDS.2749 or Aliivibrio_sp._A37_bc81__testmultiplegenomes.RAST.CDS.3248

127. OxalateFormate antiporter (OXFOt4)
   Formate [cytosol] + oxalate(2-) [extracellular space] <-> Formate [extracellular space] + oxalate(2-) [cytosol]
   Genes: Aliivibrio_sp._A37_bc81__testmultiplegenomes.RAST.CDS.3064

128. potassium transport via uniport reversible (facilitated diffusion) (Kt1r)
   potassium [extracellular space] <-> potassium [cytosol]

129. potassium proton antiporter irreversible (Kt3)
   H+ [extracellular space] + potassium [cytosol] -> H+ [cytosol] + potassium [extracellular space]
   Genes: Aliivibrio_sp._A37_bc81__testmultiplegenomes.RAST.CDS.2271

130. potassium irreversible transport  via proton symport (Kt2)
   H+ [extracellular space] + potassium [extracellular space] -> H+ [cytosol] + potassium [cytosol]
   Genes: (Aliivibrio_sp._A37_bc81__testmultiplegenomes.RAST.CDS.2012 or Aliivibrio_sp._A37_bc81__testmultiplegenomes.RAST.CDS.2013) or (Aliivibrio_sp._A37_bc81__testmultiplegenomes.RAST.CDS.2071 or Aliivibrio_sp._A37_bc81__testmultiplegenomes.RAST.CDS.2070 or Aliivibrio_sp._A37_bc81__testmultiplegenomes.RAST.CDS.2015 or Aliivibrio_sp._A37_bc81__testmultiplegenomes.RAST.CDS.2014)